Pathway: Glycerophospholipid metabolism - Klebsiella michiganensis RC10
KEGG pathway kmi00564
Organism: Klebsiella michiganensis RC10 (Prokaryotes > Bacteria > Enterobacteria > Klebsiella)
Projected from a reference pathway through KEGG orthologs, so not all of it need apply to this organism.
Class: Metabolism > Lipid metabolism

Phosphatidylethanolamine (PE) biosynthesis, PA => PS => PE (module M00093, complete in this genome):
1. Phosphatidate => CDP-diacylglycerol. CTP + Phosphatidate <=> Diphosphate + CDP-diacylglycerol (R01799, EC 2.7.7.41). Catalysed by phosphatidate cytidylyltransferase: cdsA (VW41_03845).
2. CDP-diacylglycerol => Phosphatidylserine. CDP-diacylglycerol + L-Serine <=> CMP + Phosphatidylserine (R01800, EC 2.7.8.8). Catalysed by CDP-diacylglycerol---serine O-phosphatidyltransferase: pssA (VW41_17625).
3. Phosphatidylserine => Phosphatidylethanolamine. Phosphatidylserine <=> Phosphatidylethanolamine + CO2 (R02055, EC 4.1.1.65). Catalysed by phosphatidylserine decarboxylase: psd (VW41_01615).

Further reactions:
- 1,2-Diacyl-sn-glycerol => Phosphatidate. ATP + 1,2-Diacyl-sn-glycerol <=> ADP + Phosphatidate (R02240, EC 2.7.1.107). Catalysed by diacylglycerol kinase (ATP): VW41_00735.
- Phosphatidylcholine => 1-Acyl-sn-glycero-3-phosphocholine. Phosphatidylcholine + H2O <=> 1-Acyl-sn-glycero-3-phosphocholine + Fatty acid (R01315, EC 3.1.1.4). Catalysed by phospholipase A1/A2: VW41_17805.
- Phosphatidylcholine => 2-Acyl-sn-glycero-3-phosphocholine. Phosphatidylcholine + H2O <=> 2-Acyl-sn-glycero-3-phosphocholine + Fatty acid (R01316, EC 3.1.1.32). Catalysed by phospholipase A1/A2: VW41_17805.
- sn-Glycero-3-phosphocholine => sn-Glycerol 3-phosphate + Choline. sn-Glycero-3-phosphocholine + H2O <=> Choline + sn-Glycerol 3-phosphate (R01030, EC 3.1.4.46). Catalysed by glycerophosphoryl diester phosphodiesterase: ugpQ (VW41_22240), glpQ (VW41_15475).
- sn-Glycerol 3-phosphate <=> Glycerone phosphate. sn-Glycerol 3-phosphate + NAD+ <=> Glycerone phosphate + NADH + H+ (R00842, EC 1.1.1.94). Catalysed by glycerol-3-phosphate dehydrogenase (NAD(P)+): VW41_00310.
- 1-Acyl-sn-glycerol 3-phosphate => Phosphatidate. Phosphatidate + CoA <=> 1-Acyl-sn-glycerol 3-phosphate + Acyl-CoA (R02241, EC 2.3.1.51). Catalysed by 1-acyl-sn-glycerol-3-phosphate acyltransferase: VW41_20385.
- sn-Glycerol 3-phosphate <=> Glycerone phosphate. sn-Glycerol 3-phosphate + NADP+ <=> Glycerone phosphate + NADPH + H+ (R00844, EC 1.1.1.94). Catalysed by glycerol-3-phosphate dehydrogenase (NAD(P)+): VW41_00310.
- sn-Glycerol 3-phosphate <=> Glycerone phosphate. sn-Glycerol 3-phosphate + FAD <=> Glycerone phosphate + FADH2 (R00848, EC 1.1.5.3). Catalysed by glycerol-3-phosphate dehydrogenase: glpD (VW41_22135), VW41_10875, VW41_15485; glycerol-3-phosphate dehydrogenase subunit B: VW41_15490; glycerol-3-phosphate dehydrogenase subunit C: glpC (VW41_15495).
- sn-Glycerol 3-phosphate => 1-Acyl-sn-glycerol 3-phosphate. sn-Glycerol 3-phosphate + Acyl-CoA <=> 1-Acyl-sn-glycerol 3-phosphate + CoA (R00851, EC 2.3.1.15). Catalysed by glycerol-3-phosphate O-acyltransferase: VW41_00730.
- sn-Glycerol 3-phosphate => 1-Acyl-sn-glycerol 3-phosphate. Acyl phosphate + sn-Glycerol 3-phosphate <=> 1-Acyl-sn-glycerol 3-phosphate + Orthophosphate (R12241, EC 2.3.1.275). Catalysed by acyl phosphate:glycerol-3-phosphate acyltransferase: VW41_02790.
- Phosphatidylserine => 2-Acyl-sn-glycero-3-phosphoserine. Phosphatidylserine + H2O <=> 2-Acyl-sn-glycero-3-phosphoserine + Fatty acid (R04034, EC 3.1.1.32). Catalysed by phospholipase A1/A2: VW41_17805.
- Phosphatidylethanolamine => 1-Acyl-sn-glycero-3-phosphoethanolamine. Phosphatidylethanolamine + H2O <=> 1-Acyl-sn-glycero-3-phosphoethanolamine + Fatty acid (R02053, EC 3.1.1.4). Catalysed by phospholipase A1/A2: VW41_17805.
- sn-Glycero-3-phosphoethanolamine => Ethanolamine + sn-Glycerol 3-phosphate. sn-Glycero-3-phosphoethanolamine + H2O <=> Ethanolamine + sn-Glycerol 3-phosphate (R01470, EC 3.1.4.46). Catalysed by glycerophosphoryl diester phosphodiesterase: ugpQ, glpQ.
- Phosphatidylethanolamine => 2-Acyl-sn-glycero-3-phosphoethanolamine. Phosphatidylethanolamine + H2O <=> 2-Acyl-sn-glycero-3-phosphoethanolamine + Fatty acid (R02054, EC 3.1.1.32). Catalysed by phospholipase A1/A2: VW41_17805.
- 2-Acyl-sn-glycero-3-phosphoethanolamine => Phosphatidylethanolamine. Acyl-[acyl-carrier protein] + 2-Acyl-sn-glycero-3-phosphoethanolamine <=> Acyl-carrier protein + Phosphatidylethanolamine (R04864, EC 2.3.1.40). Catalysed by acyl-[acyl-carrier-protein]-phospholipid O-acyltransferase / long-chain-fatty-acid--[acyl-carrier-protein] ligase: VW41_19385.
- CDP-diacylglycerol => Phosphatidate. CDP-diacylglycerol + H2O <=> CMP + Phosphatidate (R01797, EC 3.6.1.26). Catalysed by CDP-diacylglycerol pyrophosphatase: VW41_11055, VW41_02850.
- CDP-diacylglycerol => Phosphatidylglycerophosphate. CDP-diacylglycerol + sn-Glycerol 3-phosphate <=> CMP + Phosphatidylglycerophosphate (R01801, EC 2.7.8.5). Catalysed by CDP-diacylglycerol---glycerol-3-phosphate 3-phosphatidyltransferase: VW41_13590.
- Phosphatidylglycerophosphate => Phosphatidylglycerol. Phosphatidylglycerophosphate + H2O <=> Phosphatidylglycerol + Orthophosphate (R02029, EC 3.1.3.27). Catalysed by phosphatidylglycerophosphatase B: VW41_12160; phosphatidylglycerophosphatase C: VW41_17375, VW41_18815.
- Phosphatidylglycerol => Cardiolipin. 2 Phosphatidylglycerol <=> Cardiolipin + Glycerol (R07390, EC 2.7.8.-). Catalysed by cardiolipin synthase A/B: cls (VW41_12400).

Other genes on the map:
- VW41_17785: lysophospholipase L2 [K01048; EC 3.1.1.5]

Modules complete in this genome:
- Phosphatidylethanolamine (PE) biosynthesis, PA => PS => PE (M00093)
